Acinetobacter baumannii ATCC 17978 SEED model (ModelSEED/ProjectNotebooks): Fermentations: Mixed acid
Organism: Acinetobacter baumannii ATCC 17978
3 reactions and 5 genes.

1. ATP:acetate phosphotransferase, EC 2.7.2.1
   ATP + Acetate + H+ ⇌ ADP + Acetylphosphate  (cytosol)
   Genes: peg.482

2. Ethanol:NAD+ oxidoreductase, EC 1.1.1.1
   NAD + Ethanol ⇌ NADH + H+ + Acetaldehyde  (cytosol)
   Genes: peg.2163 or peg.2210 or peg.3543

3. Orthophosphate:oxaloacetate carboxyl-lyase (phosphorylating), EC 4.1.1.31
   Phosphate + Oxaloacetate + 2 H+ ⇌ H2O + CO2 + Phosphoenolpyruvate  (cytosol)
   Genes: peg.3557

Genes: peg.482, peg.2163, peg.2210, peg.3543, peg.3557